Purine and Pyrimidine Biosynthesis in an organism or community that the file does not name
Subsystem of M4_S151.asm1 (Gibbons-Lab/2023_cdiff_venturelli), a genome-scale metabolic model of an organism or community that the file does not name. It holds 24 reactions and 24 genes.
The model file names no subsystems; reactions are grouped by the subsystem or pathway that their identifiers have in BiGG, VMH, KEGG or MetaCyc, so a group may be only a fragment of its pathway.

1. Adenylosuccinate synthase, EC 6.3.4.4
   L-Aspartate + GTP + IMP -> N6-(1,2-Dicarboxyethyl)-AMP + GDP + 2 H+ + Phosphate  (cytosol)
   Genes: M4_S151_k141_67_67

2. Adenylsuccinate lyase, EC 4.3.2.2
   N6-(1,2-Dicarboxyethyl)-AMP <-> AMP + Fumarate  (cytosol)
   Genes: M4_S151_k141_9_169

3. Adenylosuccinate lyase, EC 4.3.2.2
   (S)-2-[5-Amino-1-(5-phospho-D-ribosyl)imidazole-4-carboxamido]succinate <-> 5-Amino-1-(5-Phospho-D-ribosyl)imidazole-4-carboxamide + Fumarate  (cytosol)
   Genes: M4_S151_k141_9_169

4. Phosphoribosylaminoimidazolecarboxamide formyltransferase, EC 2.1.2.3
   10-Formyltetrahydrofolate + 5-Amino-1-(5-Phospho-D-ribosyl)imidazole-4-carboxamide <-> 5-Formamido-1-(5-phospho-D-ribosyl)imidazole-4-carboxamide + 5,6,7,8-Tetrahydrofolate  (cytosol)
   Genes: M4_S151_k141_21_217

5. IMP cyclohydrolase, EC 2.1.2.3, 3.5.4.10
   H2O + IMP <-> 5-Formamido-1-(5-phospho-D-ribosyl)imidazole-4-carboxamide  (cytosol)
   Genes: M4_S151_k141_71_9

6. Phosphoribosylglycinamide formyltransferase, EC 2.1.2.2
   10-Formyltetrahydrofolate + N1-(5-Phospho-D-ribosyl)glycinamide <-> N2-Formyl-N1-(5-phospho-D-ribosyl)glycinamide + H+ + 5,6,7,8-Tetrahydrofolate  (cytosol)
   Genes: M4_S151_k141_71_8

7. Phosphoribosylformylglycinamidine synthase, EC 6.3.5.3
   ATP + N2-Formyl-N1-(5-phospho-D-ribosyl)glycinamide + L-Glutamine + H2O -> ADP + 2-(Formamido)-N1-(5-phospho-D-ribosyl)acetamidine + L-Glutamate + 2 H+ + Phosphate  (cytosol)
   Genes: M4_S151_k141_71_11

8. Phosphoribosylaminoimidazole synthase, EC 6.3.3.1
   ATP + 2-(Formamido)-N1-(5-phospho-D-ribosyl)acetamidine -> ADP + 5-amino-1-(5-phospho-D-ribosyl)imidazole + H+ + Phosphate  (cytosol)
   Genes: M4_S151_k141_71_7

9. Phosphoribosylaminoimidazole carboxylase, EC 6.3.4.18
   5-amino-1-(5-phospho-D-ribosyl)imidazole + ATP + Bicarbonate -> 5-phosphoribosyl-5-carboxyaminoimidazole + ADP + H+ + Phosphate  (cytosol)
   Genes: M4_S151_k141_52_18

10. Phosphoribosylaminoimidazole carboxylase (mutase rxn), EC 5.4.99.18
   5-amino-1-(5-phospho-D-ribosyl)imidazole-4-carboxylate <-> 5-phosphoribosyl-5-carboxyaminoimidazole  (cytosol)
   Genes: M4_S151_k141_52_18

11. Aspartate carbamoyltransferase, EC 2.1.3.2
   L-Aspartate + Carbamoyl phosphate -> N-Carbamoyl-L-aspartate + H+ + Phosphate  (cytosol)
   Genes: M4_S151_k141_36_3

12. Dihydroorotase, EC 3.5.2.3
   (S)-Dihydroorotate + H2O <-> N-Carbamoyl-L-aspartate + H+  (cytosol)
   Genes: M4_S151_k141_15_112 or M4_S151_k141_67_55

13. Dihydoorotic acid dehydrogenase (quinone8)
   (S)-Dihydroorotate + Ubiquinone-8 -> Orotate + Ubiquinol-8  (cytosol)
   Genes: (M4_S151_k141_35_86 and M4_S151_k141_52_28) or (M4_S151_k141_48_77 and M4_S151_k141_52_28) or (M4_S151_k141_52_27 and M4_S151_k141_52_28)

14. Orotate phosphoribosyltransferase, EC 2.4.2.10
   Orotidine 5'-phosphate + Diphosphate <-> Orotate + 5-Phospho-alpha-D-ribose 1-diphosphate  (cytosol)
   Genes: M4_S151_k141_52_26

15. Glutamine phosphoribosyldiphosphate amidotransferase, EC 2.4.2.14
   L-Glutamine + H2O + 5-Phospho-alpha-D-ribose 1-diphosphate -> L-Glutamate + Diphosphate + 5-Phospho-beta-D-ribosylamine  (cytosol)
   Genes: M4_S151_k141_71_6

16. Phosphoribosylglycinamide synthase, EC 6.3.4.13
   ATP + Glycine + 5-Phospho-beta-D-ribosylamine <-> ADP + N1-(5-Phospho-D-ribosyl)glycinamide + H+ + Phosphate  (cytosol)
   Genes: M4_S151_k141_71_10

17. GAR transformylase-T, EC 2.1.2.-
   ATP + Formate + N1-(5-Phospho-D-ribosyl)glycinamide -> ADP + N2-Formyl-N1-(5-phospho-D-ribosyl)glycinamide + H+ + Phosphate  (cytosol)
   Genes: M4_S151_k141_71_8

18. IMP dehydrogenase, EC 1.1.1.205
   H2O + IMP + Nicotinamide adenine dinucleotide -> H+ + Nicotinamide adenine dinucleotide - reduced + Xanthosine 5'-phosphate  (cytosol)
   Genes: M4_S151_k141_53_393

19. GMP synthase, EC 6.3.5.2
   ATP + Ammonium + Xanthosine 5'-phosphate -> AMP + GMP + 2 H+ + Diphosphate  (cytosol)
   Genes: M4_S151_k141_52_15

20. GMP synthase, EC 6.3.5.2
   ATP + L-Glutamine + H2O + Xanthosine 5'-phosphate -> AMP + L-Glutamate + GMP + 2 H+ + Diphosphate  (cytosol)
   Genes: M4_S151_k141_52_15

21. Orotidine-5'-phosphate decarboxylase, EC 4.1.1.23
   H+ + Orotidine 5'-phosphate -> CO2 + UMP  (cytosol)
   Genes: M4_S151_k141_67_3

22. Phosphoribosylaminoimidazolesuccinocarboxamide synthase, EC 6.3.2.6
   5-amino-1-(5-phospho-D-ribosyl)imidazole-4-carboxylate + L-Aspartate + ATP -> (S)-2-[5-Amino-1-(5-phospho-D-ribosyl)imidazole-4-carboxamido]succinate + ADP + H+ + Phosphate  (cytosol)
   Genes: M4_S151_k141_63_122 or M4_S151_k141_71_5

23. YUMP synthetase
   Alpha-D-Ribose 5-phosphate + Uracil <-> H2O + Pseudouridine 5 phosphate  (cytosol)
   Genes: M4_S151_k141_9_190

24. MNXR70450
   H2O + Nicotinamide adenine dinucleotide + Uracil <-> Barbiturate + H+ + Nicotinamide adenine dinucleotide - reduced  (cytosol)